A KEGG organism pathway
Organism: Listeria monocytogenes SLCC5850 (serotype 1/2a) (Prokaryotes > Bacteria > Bacilli > Listeria)
The steps and any description are KEGG's general ones. This genome's genes are matched to them by orthology.

Reaction sequence 1
Step 1: L-Aspartate => Iminoaspartate. L-Aspartate + Oxygen <=> Iminoaspartate + Hydrogen peroxide (R00481, EC 1.4.3.16). Catalysed by L-aspartate oxidase: nadB (LMOSLCC5850_2085).
Step 2: Iminoaspartate => Quinolinate. Quinolinate + 2 H2O + Orthophosphate <=> Iminoaspartate + Glycerone phosphate (R04292, EC 2.5.1.72). Catalysed by quinolinate synthase: nadA (LMOSLCC5850_2087).
Step 3: Quinolinate => Nicotinate D-ribonucleotide. Nicotinate D-ribonucleotide + Diphosphate + CO2 <=> Quinolinate + 5-Phospho-alpha-D-ribose 1-diphosphate (R03348, EC 2.4.2.19). Catalysed by nicotinate-nucleotide pyrophosphorylase (carboxylating): nadC (LMOSLCC5850_2086).
Step 4: Nicotinate D-ribonucleotide <=> Deamino-NAD+. ATP + Nicotinate D-ribonucleotide <=> Diphosphate + Deamino-NAD+ (R03005, EC 2.7.7.18). Catalysed by nicotinate-nucleotide adenylyltransferase: nadD (LMOSLCC5850_1550).
Step 5: Deamino-NAD+ => NAD+. ATP + Deamino-NAD+ + Ammonia <=> AMP + Diphosphate + NAD+ (R00189, EC 6.3.1.5). Catalysed by NAD+ synthase: nadE (LMOSLCC5850_1099).

Further reactions
Succinate semialdehyde => Succinate. Succinate semialdehyde + NAD+ + H2O <=> Succinate + NADH + H+ (R00713, EC 1.2.1.16). Catalysed by succinate-semialdehyde dehydrogenase / glutarate-semialdehyde dehydrogenase: gabD (LMOSLCC5850_0916).
Succinate semialdehyde => Succinate. Succinate semialdehyde + NADP+ + H2O <=> Succinate + NADPH + H+ (R00714, EC 1.2.1.16, 1.2.1.79). Catalysed by succinate-semialdehyde dehydrogenase / glutarate-semialdehyde dehydrogenase: gabD.
Nicotinate D-ribonucleotide <=> Nicotinate. Nicotinate D-ribonucleotide + Diphosphate + ADP + Orthophosphate <=> Nicotinate + 5-Phospho-alpha-D-ribose 1-diphosphate + ATP + H2O + H+ (R01724, EC 6.3.4.21). Catalysed by nicotinate phosphoribosyltransferase: pncB (LMOSLCC5850_1098).
Nicotinate D-ribonucleotide => Nicotinate D-ribonucleoside. Nicotinate D-ribonucleotide + H2O <=> Nicotinate D-ribonucleoside + Orthophosphate (R03346, EC 3.1.3.5). Catalysed by 5'-nucleotidase: LMOSLCC5850_0126.
Nicotinate D-ribonucleoside <=> Nicotinate. Nicotinate D-ribonucleoside + Orthophosphate <=> Nicotinate + alpha-D-Ribose 1-phosphate + H+ (R02295, EC 2.4.2.1). Catalysed by purine-nucleoside phosphorylase: punA (LMOSLCC5850_2014); purine-nucleoside phosphorylase: deoD (LMOSLCC5850_1918).
Nicotinamide => Nicotinate. Nicotinamide + H2O <=> Nicotinate + Ammonia (R01268, EC 3.5.1.19). Catalysed by nicotinamidase/pyrazinamidase: pncA (LMOSLCC5850_2575).
Nicotinamide D-ribonucleotide <=> NAD+. ATP + Nicotinamide D-ribonucleotide <=> Diphosphate + NAD+ (R00137, EC 2.7.7.18). Catalysed by nicotinate-nucleotide adenylyltransferase: nadD.
NAD+ => NADP+. ATP + NAD+ <=> ADP + NADP+ (R00104, EC 2.7.1.23). Catalysed by NAD+ kinase: LMOSLCC5850_1651, ppnK (LMOSLCC5850_0972).
NAD+ => Nicotinamide. NAD+ + Histone N6-acetyl-L-lysine + H2O <=> Nicotinamide + Histone-L-lysine + O-Acetyl-ADP-ribose + H+ (R10633, EC 2.3.1.286). Catalysed by NAD-dependent protein deacetylase/lipoamidase: LMOSLCC5850_2752.
NAD+ => Nicotinamide. NAD+ + Protein N6-acetyl-L-lysine + H2O <=> Nicotinamide + Protein lysine + O-Acetyl-ADP-ribose + H+ (R10634, EC 2.3.1.286). Catalysed by NAD-dependent protein deacetylase/lipoamidase: LMOSLCC5850_2752.
Nicotinamide D-ribonucleotide => Nicotinamide-beta-riboside. Nicotinamide D-ribonucleotide + H2O <=> Nicotinamide-beta-riboside + Orthophosphate (R02323, EC 3.1.3.5). Catalysed by 5'-nucleotidase: LMOSLCC5850_0126.
Nicotinamide-beta-riboside <=> Nicotinamide. Nicotinamide-beta-riboside + Orthophosphate <=> Nicotinamide + alpha-D-Ribose 1-phosphate (R02294, EC 2.4.2.1). Catalysed by purine-nucleoside phosphorylase: punA; purine-nucleoside phosphorylase: deoD.

The pathway described above: Nicotinate and nicotinamide metabolism - Listeria monocytogenes SLCC5850 (serotype 1/2a)
KEGG pathway lmoc00760
Class: Metabolism > Metabolism of cofactors and vitamins

Modules complete in this genome
NAD biosynthesis, aspartate => quinolinate => NAD (M00115)
